One subsystem of Path2Models BMID000000141604, a genome-scale metabolic model of Salinispora tropica (strain ATCC BAA-916 / DSM 44818 / CNB-440): 13 reactions and 15 genes.
The model assigns no subsystems; reactions are grouped by the KEGG pathway of their KEGG reaction, so a group may be only a fragment of its pathway. Arrows are two-way because the pipeline did not curate directions.

1. alpha-D-Glucose 1-phosphate 1,6-phosphomutase, EC 5.4.2.10, 5.4.2.2, 5.4.2.5, 5.4.2.6, 5.4.2.8
   alpha-D-glucose 6-phosphate(2-) <=> alpha-D-glucose 1-phosphate(2-)  (intracellular)
   Genes: pgm or MetaCyc_GI49_844_MONOMER or MetaCyc_GI49_1731_MONOMER
   KEGG R00959

2. UTP:alpha-D-glucose-1-phosphate uridylyltransferase, EC 2.7.7.9
   H(+) + diphosphate(3-) + UDP-D-glucose(2-) <=> H(+) + UTP (3-) + alpha-D-glucose 1-phosphate(2-)  (intracellular)
   Genes: STROP_RS03765 or MetaCyc_GI49_757_MONOMER
   KEGG R00289

3. UDP-glucose:alpha-D-galactose-1-phosphate uridylyltransferase, EC 2.7.7.12
   alpha-D-galactose 1-phosphate(2-) + UDP-D-glucose(2-) <=> alpha-D-glucose 1-phosphate(2-) + UDP-alpha-D-galactose  (intracellular)
   KEGG R00955

4. UDP-glucose 4-epimerase, EC 5.1.3.2
   UDP-D-glucose(2-) <=> UDP-alpha-D-galactose  (intracellular)
   Genes: STROP_RS01735 or galE or MetaCyc_GI49_809_MONOMER
   KEGG R00291

5. UDP-D-galactopyranose furanomutase, EC 5.4.99.9
   UDP-alpha-D-galactose <=> UDP-alpha-D-galactofuranose  (intracellular)
   Genes: MetaCyc_GI49_1667_MONOMER
   KEGG R00505

6. UTP:D-Tagatose 6-phosphate 1-phosphotransferase, EC 2.7.1.11
   2 H(+) + D-tagatose 1,6-bisphosphate + UDP <=> UTP (3-) + D-tagatofuranose 6-phosphate(2-)  (intracellular)
   Genes: STROP_RS16365
   KEGG R03238

7. ATP:D-tagatose-6-phosphate 1-phosphotransferase, EC 2.7.1.11, 2.7.1.144, 2.7.1.145, 2.7.1.56
   H(+) + D-tagatose 1,6-bisphosphate + ADP <=> ATP + D-tagatofuranose 6-phosphate(2-)  (intracellular)
   Genes: STROP_RS16365
   KEGG R03236

8. CTP:D-Tagatose 6-phosphate 1-phosphotransferase, EC 2.7.1.11
   2 H(+) + D-tagatose 1,6-bisphosphate + CDP <=> CTP(3-) + D-tagatofuranose 6-phosphate(2-)  (intracellular)
   Genes: STROP_RS16365
   KEGG R03237

9. ITP:D-Tagatose 6-phosphate 1-phosphotransferase, EC 2.7.1.11
   2 H(+) + D-tagatose 1,6-bisphosphate + IDP <=> ITP(3-) + D-tagatofuranose 6-phosphate(2-)  (intracellular)
   Genes: STROP_RS16365
   KEGG R03239

10. ATP:alpha-D-glucose 6-phosphotransferase, EC 2.7.1.1, 2.7.1.2
   H(+) + alpha-D-glucose 6-phosphate(2-) + ADP <=> ATP + alpha-D-glucose  (intracellular)
   Genes: STROP_RS01255 or STROP_RS16400 or STROP_RS21860
   KEGG R01786

11. alpha-D-Glucose 6-phosphate phosphohydrolase, EC 3.1.3.9
   H2O + alpha-D-glucose 6-phosphate(2-) <=> phosphate + alpha-D-glucose  (intracellular)
   Genes: STROP_RS01255 or STROP_RS16400 or STROP_RS21860
   KEGG R01788

12. sucrose glucohydrolase, EC 3.2.1.10, 3.2.1.20, 3.2.1.26, 3.2.1.48
   sucrose + H2O <=> beta-D-fructofuranose + D-glucopyranose  (intracellular)
   Genes: STROP_RS04060
   KEGG R00801, R06087

13. N-acetyl-D-galactosamine 6-phosphate amidohydrolase, EC 3.5.1.25
   H2O + N-acetyl-D-galactosamine 6-phosphate <=> acetate + D-galactosamine 6-phosphate  (intracellular)
   Genes: MetaCyc_GI49_254_MONOMER
   KEGG R05168

Subsystem: Galactose metabolism